One subsystem of Path2Models BMID000000142503, a genome-scale metabolic model of Cronobacter sakazakii ES15: 3 reactions and 2 genes.
The model assigns no subsystems; reactions are grouped by the KEGG pathway of their KEGG reaction, so a group may be only a fragment of its pathway. Arrows are two-way because the pipeline did not curate directions.

- H2O + 3-Chloro-2-methyldienelactone ⇌ H(+) + 3-chloro-2-methyl-maleylacetate in the intracellular. dienelactone hydrolase (EC 3.1.1.45), encoded by ES15_3661.
- H2O + 2-chloro-5-methyl-dienelactone ⇌ H(+) + 2-chloro-5-methyl-maleylacetate in the intracellular. dienelactone hydrolase (EC 3.1.1.-, 3.1.1.45), encoded by ES15_3661.
- H2O + 3-phenylphenol + NADP(+) ⇌ H(+) + dioxygen + NADPH + toluene in the intracellular. Toluene,NADPH:oxogen oxidoreductase (3-hydroxylating) (EC 1.14.13.-), encoded by ES15_2692.

Subsystem: Toluene degradation